modelSCE_Insulin (edkerk/pcSecYeastSpecies): Reactions with no subsystem (part 104 of 132)
Organism: Saccharomyces cerevisiae S288C
21258 reactions and 874 genes.

18669. r_YKL104C_peptide_translation
   2874 H2O + 1437 ATP + 1437 GTP + 45 Ala-tRNA(Ala) + 36 Arg-tRNA(Arg) + 30 Asn-tRNA(Asn) + 40 Asp-tRNA(Asp) + 16 Cys-tRNA(Cys) + 27 Gln-tRNA(Gln) + 53 Glu-tRNA(Glu) + 48 Gly-tRNA(Gly) + 21 His-tRNA(His) + 53 Ile-tRNA(Ile) + 76 Leu-tRNA(Leu) + 45 Lys-tRNA(Lys) + 12 Met-tRNA(Met) + 27 Phe-tRNA(Phe) + 27 Pro-tRNA(Pro) + 51 Ser-tRNA(Ser) + 34 Thr-tRNA(Thr) + 4 Trp-tRNA(Trp) + 21 Tyr-tRNA(Tyr) + 52 Val-tRNA(Val) → 2874 H+ + 2874 phosphate + 1437 ADP + 1437 GDP + 45 tRNA(Ala) + 36 tRNA(Arg) + 30 tRNA(Asn) + 40 tRNA(Asp) + 16 tRNA(Cys) + 27 tRNA(Gln) + 53 tRNA(Glu) + 48 tRNA(Gly) + 21 tRNA(His) + 53 tRNA(Ile) + 76 tRNA(Leu) + 45 tRNA(Lys) + 12 tRNA(Met) + 27 tRNA(Phe) + 27 tRNA(Pro) + 51 tRNA(Ser) + 34 tRNA(Thr) + 4 tRNA(Trp) + 21 tRNA(Tyr) + 52 tRNA(Val) + YKL104C_peptide  (cytoplasm)

18670. r_YKL106W_peptide_translation
   1810 H2O + 905 ATP + 905 GTP + 20 Ala-tRNA(Ala) + 18 Arg-tRNA(Arg) + 34 Asn-tRNA(Asn) + 23 Asp-tRNA(Asp) + 8 Cys-tRNA(Cys) + 24 Gln-tRNA(Gln) + 18 Glu-tRNA(Glu) + 27 Gly-tRNA(Gly) + 9 His-tRNA(His) + 24 Ile-tRNA(Ile) + 47 Leu-tRNA(Leu) + 34 Lys-tRNA(Lys) + 11 Met-tRNA(Met) + 24 Phe-tRNA(Phe) + 22 Pro-tRNA(Pro) + 32 Ser-tRNA(Ser) + 17 Thr-tRNA(Thr) + 9 Trp-tRNA(Trp) + 22 Tyr-tRNA(Tyr) + 29 Val-tRNA(Val) → 1810 H+ + 1810 phosphate + 905 ADP + 905 GDP + 20 tRNA(Ala) + 18 tRNA(Arg) + 34 tRNA(Asn) + 23 tRNA(Asp) + 8 tRNA(Cys) + 24 tRNA(Gln) + 18 tRNA(Glu) + 27 tRNA(Gly) + 9 tRNA(His) + 24 tRNA(Ile) + 47 tRNA(Leu) + 34 tRNA(Lys) + 11 tRNA(Met) + 24 tRNA(Phe) + 22 tRNA(Pro) + 32 tRNA(Ser) + 17 tRNA(Thr) + 9 tRNA(Trp) + 22 tRNA(Tyr) + 29 tRNA(Val) + YKL106W_peptide  (cytoplasm)

18671. r_YKL120W_peptide_translation
   1302 H2O + 651 ATP + 651 GTP + 26 Ala-tRNA(Ala) + 10 Arg-tRNA(Arg) + 15 Asn-tRNA(Asn) + 9 Asp-tRNA(Asp) + 3 Cys-tRNA(Cys) + 17 Gln-tRNA(Gln) + 12 Glu-tRNA(Glu) + 32 Gly-tRNA(Gly) + 5 His-tRNA(His) + 30 Ile-tRNA(Ile) + 28 Leu-tRNA(Leu) + 24 Lys-tRNA(Lys) + 10 Met-tRNA(Met) + 14 Phe-tRNA(Phe) + 11 Pro-tRNA(Pro) + 22 Ser-tRNA(Ser) + 18 Thr-tRNA(Thr) + 2 Trp-tRNA(Trp) + 11 Tyr-tRNA(Tyr) + 26 Val-tRNA(Val) → 1302 H+ + 1302 phosphate + 651 ADP + 651 GDP + 26 tRNA(Ala) + 10 tRNA(Arg) + 15 tRNA(Asn) + 9 tRNA(Asp) + 3 tRNA(Cys) + 17 tRNA(Gln) + 12 tRNA(Glu) + 32 tRNA(Gly) + 5 tRNA(His) + 30 tRNA(Ile) + 28 tRNA(Leu) + 24 tRNA(Lys) + 10 tRNA(Met) + 14 tRNA(Phe) + 11 tRNA(Pro) + 22 tRNA(Ser) + 18 tRNA(Thr) + 2 tRNA(Trp) + 11 tRNA(Tyr) + 26 tRNA(Val) + YKL120W_peptide  (cytoplasm)

18672. r_YKL127W_peptide_translation
   2286 H2O + 1143 ATP + 1143 GTP + 41 Ala-tRNA(Ala) + 23 Arg-tRNA(Arg) + 27 Asn-tRNA(Asn) + 34 Asp-tRNA(Asp) + 7 Cys-tRNA(Cys) + 13 Gln-tRNA(Gln) + 34 Glu-tRNA(Glu) + 54 Gly-tRNA(Gly) + 10 His-tRNA(His) + 42 Ile-tRNA(Ile) + 46 Leu-tRNA(Leu) + 44 Lys-tRNA(Lys) + 6 Met-tRNA(Met) + 32 Phe-tRNA(Phe) + 30 Pro-tRNA(Pro) + 34 Ser-tRNA(Ser) + 31 Thr-tRNA(Thr) + 7 Trp-tRNA(Trp) + 24 Tyr-tRNA(Tyr) + 32 Val-tRNA(Val) → 2286 H+ + 2286 phosphate + 1143 ADP + 1143 GDP + 41 tRNA(Ala) + 23 tRNA(Arg) + 27 tRNA(Asn) + 34 tRNA(Asp) + 7 tRNA(Cys) + 13 tRNA(Gln) + 34 tRNA(Glu) + 54 tRNA(Gly) + 10 tRNA(His) + 42 tRNA(Ile) + 46 tRNA(Leu) + 44 tRNA(Lys) + 6 tRNA(Met) + 32 tRNA(Phe) + 30 tRNA(Pro) + 34 tRNA(Ser) + 31 tRNA(Thr) + 7 tRNA(Trp) + 24 tRNA(Tyr) + 32 tRNA(Val) + YKL127W_peptide  (cytoplasm)

18673. r_YKL132C_peptide_translation
   1726 H2O + 863 ATP + 863 GTP + 21 Ala-tRNA(Ala) + 22 Arg-tRNA(Arg) + 24 Asn-tRNA(Asn) + 22 Asp-tRNA(Asp) + 14 Cys-tRNA(Cys) + 18 Gln-tRNA(Gln) + 24 Glu-tRNA(Glu) + 22 Gly-tRNA(Gly) + 9 His-tRNA(His) + 36 Ile-tRNA(Ile) + 54 Leu-tRNA(Leu) + 23 Lys-tRNA(Lys) + 4 Met-tRNA(Met) + 12 Phe-tRNA(Phe) + 17 Pro-tRNA(Pro) + 35 Ser-tRNA(Ser) + 29 Thr-tRNA(Thr) + 5 Trp-tRNA(Trp) + 12 Tyr-tRNA(Tyr) + 28 Val-tRNA(Val) → 1726 H+ + 1726 phosphate + 863 ADP + 863 GDP + 21 tRNA(Ala) + 22 tRNA(Arg) + 24 tRNA(Asn) + 22 tRNA(Asp) + 14 tRNA(Cys) + 18 tRNA(Gln) + 24 tRNA(Glu) + 22 tRNA(Gly) + 9 tRNA(His) + 36 tRNA(Ile) + 54 tRNA(Leu) + 23 tRNA(Lys) + 4 tRNA(Met) + 12 tRNA(Phe) + 17 tRNA(Pro) + 35 tRNA(Ser) + 29 tRNA(Thr) + 5 tRNA(Trp) + 12 tRNA(Tyr) + 28 tRNA(Val) + YKL132C_peptide  (cytoplasm)

18674. r_YKL140W_peptide_translation
   2198 H2O + 1099 ATP + 1099 GTP + 28 Ala-tRNA(Ala) + 24 Arg-tRNA(Arg) + 37 Asn-tRNA(Asn) + 37 Asp-tRNA(Asp) + 6 Cys-tRNA(Cys) + 16 Gln-tRNA(Gln) + 26 Glu-tRNA(Glu) + 15 Gly-tRNA(Gly) + 19 His-tRNA(His) + 48 Ile-tRNA(Ile) + 55 Leu-tRNA(Leu) + 33 Lys-tRNA(Lys) + 12 Met-tRNA(Met) + 34 Phe-tRNA(Phe) + 25 Pro-tRNA(Pro) + 49 Ser-tRNA(Ser) + 29 Thr-tRNA(Thr) + 9 Trp-tRNA(Trp) + 15 Tyr-tRNA(Tyr) + 32 Val-tRNA(Val) → 2198 H+ + 2198 phosphate + 1099 ADP + 1099 GDP + 28 tRNA(Ala) + 24 tRNA(Arg) + 37 tRNA(Asn) + 37 tRNA(Asp) + 6 tRNA(Cys) + 16 tRNA(Gln) + 26 tRNA(Glu) + 15 tRNA(Gly) + 19 tRNA(His) + 48 tRNA(Ile) + 55 tRNA(Leu) + 33 tRNA(Lys) + 12 tRNA(Met) + 34 tRNA(Phe) + 25 tRNA(Pro) + 49 tRNA(Ser) + 29 tRNA(Thr) + 9 tRNA(Trp) + 15 tRNA(Tyr) + 32 tRNA(Val) + YKL140W_peptide  (cytoplasm)

18675. r_YKL141W_peptide_translation
   798 H2O + 399 ATP + 399 GTP + 18 Ala-tRNA(Ala) + 9 Arg-tRNA(Arg) + 7 Asn-tRNA(Asn) + Asp-tRNA(Asp) + 5 Gln-tRNA(Gln) + 6 Glu-tRNA(Glu) + 14 Gly-tRNA(Gly) + 5 His-tRNA(His) + 12 Ile-tRNA(Ile) + 33 Leu-tRNA(Leu) + 13 Lys-tRNA(Lys) + 6 Met-tRNA(Met) + 10 Phe-tRNA(Phe) + 5 Pro-tRNA(Pro) + 19 Ser-tRNA(Ser) + 16 Thr-tRNA(Thr) + 4 Trp-tRNA(Trp) + 9 Tyr-tRNA(Tyr) + 7 Val-tRNA(Val) → 798 H+ + 798 phosphate + 399 ADP + 399 GDP + 18 tRNA(Ala) + 9 tRNA(Arg) + 7 tRNA(Asn) + tRNA(Asp) + 5 tRNA(Gln) + 6 tRNA(Glu) + 14 tRNA(Gly) + 5 tRNA(His) + 12 tRNA(Ile) + 33 tRNA(Leu) + 13 tRNA(Lys) + 6 tRNA(Met) + 10 tRNA(Phe) + 5 tRNA(Pro) + 19 tRNA(Ser) + 16 tRNA(Thr) + 4 tRNA(Trp) + 9 tRNA(Tyr) + 7 tRNA(Val) + YKL141W_peptide  (cytoplasm)

18676. r_YKL146W_peptide_translation
   2774 H2O + 1387 ATP + 1387 GTP + 54 Ala-tRNA(Ala) + 25 Arg-tRNA(Arg) + 41 Asn-tRNA(Asn) + 19 Asp-tRNA(Asp) + 9 Cys-tRNA(Cys) + 18 Gln-tRNA(Gln) + 30 Glu-tRNA(Glu) + 50 Gly-tRNA(Gly) + 18 His-tRNA(His) + 46 Ile-tRNA(Ile) + 76 Leu-tRNA(Leu) + 31 Lys-tRNA(Lys) + 12 Met-tRNA(Met) + 37 Phe-tRNA(Phe) + 36 Pro-tRNA(Pro) + 78 Ser-tRNA(Ser) + 39 Thr-tRNA(Thr) + 8 Trp-tRNA(Trp) + 23 Tyr-tRNA(Tyr) + 43 Val-tRNA(Val) → 2774 H+ + 2774 phosphate + 1387 ADP + 1387 GDP + 54 tRNA(Ala) + 25 tRNA(Arg) + 41 tRNA(Asn) + 19 tRNA(Asp) + 9 tRNA(Cys) + 18 tRNA(Gln) + 30 tRNA(Glu) + 50 tRNA(Gly) + 18 tRNA(His) + 46 tRNA(Ile) + 76 tRNA(Leu) + 31 tRNA(Lys) + 12 tRNA(Met) + 37 tRNA(Phe) + 36 tRNA(Pro) + 78 tRNA(Ser) + 39 tRNA(Thr) + 8 tRNA(Trp) + 23 tRNA(Tyr) + 43 tRNA(Val) + YKL146W_peptide  (cytoplasm)

18677. r_YKL148C_peptide_translation
   2566 H2O + 1283 ATP + 1283 GTP + 61 Ala-tRNA(Ala) + 39 Arg-tRNA(Arg) + 23 Asn-tRNA(Asn) + 36 Asp-tRNA(Asp) + 11 Cys-tRNA(Cys) + 19 Gln-tRNA(Gln) + 38 Glu-tRNA(Glu) + 58 Gly-tRNA(Gly) + 26 His-tRNA(His) + 31 Ile-tRNA(Ile) + 51 Leu-tRNA(Leu) + 34 Lys-tRNA(Lys) + 16 Met-tRNA(Met) + 19 Phe-tRNA(Phe) + 23 Pro-tRNA(Pro) + 40 Ser-tRNA(Ser) + 48 Thr-tRNA(Thr) + 7 Trp-tRNA(Trp) + 21 Tyr-tRNA(Tyr) + 40 Val-tRNA(Val) → 2566 H+ + 2566 phosphate + 1283 ADP + 1283 GDP + 61 tRNA(Ala) + 39 tRNA(Arg) + 23 tRNA(Asn) + 36 tRNA(Asp) + 11 tRNA(Cys) + 19 tRNA(Gln) + 38 tRNA(Glu) + 58 tRNA(Gly) + 26 tRNA(His) + 31 tRNA(Ile) + 51 tRNA(Leu) + 34 tRNA(Lys) + 16 tRNA(Met) + 19 tRNA(Phe) + 23 tRNA(Pro) + 40 tRNA(Ser) + 48 tRNA(Thr) + 7 tRNA(Trp) + 21 tRNA(Tyr) + 40 tRNA(Val) + YKL148C_peptide  (cytoplasm)

18678. r_YKL150W_peptide_translation
   1214 H2O + 607 ATP + 607 GTP + 15 Ala-tRNA(Ala) + 7 Arg-tRNA(Arg) + 16 Asn-tRNA(Asn) + 20 Asp-tRNA(Asp) + Cys-tRNA(Cys) + 12 Gln-tRNA(Gln) + 15 Glu-tRNA(Glu) + 20 Gly-tRNA(Gly) + 10 His-tRNA(His) + 15 Ile-tRNA(Ile) + 26 Leu-tRNA(Leu) + 31 Lys-tRNA(Lys) + 6 Met-tRNA(Met) + 23 Phe-tRNA(Phe) + 19 Pro-tRNA(Pro) + 22 Ser-tRNA(Ser) + 15 Thr-tRNA(Thr) + 3 Trp-tRNA(Trp) + 9 Tyr-tRNA(Tyr) + 18 Val-tRNA(Val) → 1214 H+ + 1214 phosphate + 607 ADP + 607 GDP + 15 tRNA(Ala) + 7 tRNA(Arg) + 16 tRNA(Asn) + 20 tRNA(Asp) + tRNA(Cys) + 12 tRNA(Gln) + 15 tRNA(Glu) + 20 tRNA(Gly) + 10 tRNA(His) + 15 tRNA(Ile) + 26 tRNA(Leu) + 31 tRNA(Lys) + 6 tRNA(Met) + 23 tRNA(Phe) + 19 tRNA(Pro) + 22 tRNA(Ser) + 15 tRNA(Thr) + 3 tRNA(Trp) + 9 tRNA(Tyr) + 18 tRNA(Val) + YKL150W_peptide  (cytoplasm)

18679. r_YKL152C_peptide_translation
   994 H2O + 497 ATP + 497 GTP + 24 Ala-tRNA(Ala) + 12 Arg-tRNA(Arg) + 11 Asn-tRNA(Asn) + 16 Asp-tRNA(Asp) + 8 Gln-tRNA(Gln) + 17 Glu-tRNA(Glu) + 15 Gly-tRNA(Gly) + 4 His-tRNA(His) + 11 Ile-tRNA(Ile) + 28 Leu-tRNA(Leu) + 24 Lys-tRNA(Lys) + 3 Met-tRNA(Met) + 6 Phe-tRNA(Phe) + 16 Pro-tRNA(Pro) + 15 Ser-tRNA(Ser) + 8 Thr-tRNA(Thr) + 5 Trp-tRNA(Trp) + 9 Tyr-tRNA(Tyr) + 16 Val-tRNA(Val) → 994 H+ + 994 phosphate + 497 ADP + 497 GDP + 24 tRNA(Ala) + 12 tRNA(Arg) + 11 tRNA(Asn) + 16 tRNA(Asp) + 8 tRNA(Gln) + 17 tRNA(Glu) + 15 tRNA(Gly) + 4 tRNA(His) + 11 tRNA(Ile) + 28 tRNA(Leu) + 24 tRNA(Lys) + 3 tRNA(Met) + 6 tRNA(Phe) + 16 tRNA(Pro) + 15 tRNA(Ser) + 8 tRNA(Thr) + 5 tRNA(Trp) + 9 tRNA(Tyr) + 16 tRNA(Val) + YKL152C_peptide  (cytoplasm)

18680. r_YKL165C_peptide_translation
   3682 H2O + 1841 ATP + 1841 GTP + 43 Ala-tRNA(Ala) + 30 Arg-tRNA(Arg) + 43 Asn-tRNA(Asn) + 43 Asp-tRNA(Asp) + 5 Cys-tRNA(Cys) + 26 Gln-tRNA(Gln) + 39 Glu-tRNA(Glu) + 46 Gly-tRNA(Gly) + 26 His-tRNA(His) + 88 Ile-tRNA(Ile) + 108 Leu-tRNA(Leu) + 42 Lys-tRNA(Lys) + 20 Met-tRNA(Met) + 77 Phe-tRNA(Phe) + 34 Pro-tRNA(Pro) + 78 Ser-tRNA(Ser) + 56 Thr-tRNA(Thr) + 17 Trp-tRNA(Trp) + 45 Tyr-tRNA(Tyr) + 54 Val-tRNA(Val) → 3682 H+ + 3682 phosphate + 1841 ADP + 1841 GDP + 43 tRNA(Ala) + 30 tRNA(Arg) + 43 tRNA(Asn) + 43 tRNA(Asp) + 5 tRNA(Cys) + 26 tRNA(Gln) + 39 tRNA(Glu) + 46 tRNA(Gly) + 26 tRNA(His) + 88 tRNA(Ile) + 108 tRNA(Leu) + 42 tRNA(Lys) + 20 tRNA(Met) + 77 tRNA(Phe) + 34 tRNA(Pro) + 78 tRNA(Ser) + 56 tRNA(Thr) + 17 tRNA(Trp) + 45 tRNA(Tyr) + 54 tRNA(Val) + YKL165C_peptide  (cytoplasm)

18681. r_YKL174C_peptide_translation
   2478 H2O + 1239 ATP + 1239 GTP + 33 Ala-tRNA(Ala) + 15 Arg-tRNA(Arg) + 32 Asn-tRNA(Asn) + 27 Asp-tRNA(Asp) + 8 Cys-tRNA(Cys) + 10 Gln-tRNA(Gln) + 32 Glu-tRNA(Glu) + 34 Gly-tRNA(Gly) + 13 His-tRNA(His) + 55 Ile-tRNA(Ile) + 78 Leu-tRNA(Leu) + 26 Lys-tRNA(Lys) + 18 Met-tRNA(Met) + 44 Phe-tRNA(Phe) + 24 Pro-tRNA(Pro) + 54 Ser-tRNA(Ser) + 34 Thr-tRNA(Thr) + 9 Trp-tRNA(Trp) + 21 Tyr-tRNA(Tyr) + 52 Val-tRNA(Val) → 2478 H+ + 2478 phosphate + 1239 ADP + 1239 GDP + 33 tRNA(Ala) + 15 tRNA(Arg) + 32 tRNA(Asn) + 27 tRNA(Asp) + 8 tRNA(Cys) + 10 tRNA(Gln) + 32 tRNA(Glu) + 34 tRNA(Gly) + 13 tRNA(His) + 55 tRNA(Ile) + 78 tRNA(Leu) + 26 tRNA(Lys) + 18 tRNA(Met) + 44 tRNA(Phe) + 24 tRNA(Pro) + 54 tRNA(Ser) + 34 tRNA(Thr) + 9 tRNA(Trp) + 21 tRNA(Tyr) + 52 tRNA(Val) + YKL174C_peptide  (cytoplasm)

18682. r_YKL181W_peptide_translation
   1714 H2O + 857 ATP + 857 GTP + 30 Ala-tRNA(Ala) + 26 Arg-tRNA(Arg) + 18 Asn-tRNA(Asn) + 35 Asp-tRNA(Asp) + 8 Cys-tRNA(Cys) + 15 Gln-tRNA(Gln) + 27 Glu-tRNA(Glu) + 32 Gly-tRNA(Gly) + 12 His-tRNA(His) + 37 Ile-tRNA(Ile) + 35 Leu-tRNA(Leu) + 23 Lys-tRNA(Lys) + 12 Met-tRNA(Met) + 10 Phe-tRNA(Phe) + 15 Pro-tRNA(Pro) + 33 Ser-tRNA(Ser) + 17 Thr-tRNA(Thr) + Trp-tRNA(Trp) + 10 Tyr-tRNA(Tyr) + 32 Val-tRNA(Val) → 1714 H+ + 1714 phosphate + 857 ADP + 857 GDP + 30 tRNA(Ala) + 26 tRNA(Arg) + 18 tRNA(Asn) + 35 tRNA(Asp) + 8 tRNA(Cys) + 15 tRNA(Gln) + 27 tRNA(Glu) + 32 tRNA(Gly) + 12 tRNA(His) + 37 tRNA(Ile) + 35 tRNA(Leu) + 23 tRNA(Lys) + 12 tRNA(Met) + 10 tRNA(Phe) + 15 tRNA(Pro) + 33 tRNA(Ser) + 17 tRNA(Thr) + tRNA(Trp) + 10 tRNA(Tyr) + 32 tRNA(Val) + YKL181W_peptide  (cytoplasm)

18683. r_YKL182W_peptide_translation
   8210 H2O + 4105 ATP + 4105 GTP + 128 Ala-tRNA(Ala) + 73 Arg-tRNA(Arg) + 98 Asn-tRNA(Asn) + 114 Asp-tRNA(Asp) + 15 Cys-tRNA(Cys) + 72 Gln-tRNA(Gln) + 136 Glu-tRNA(Glu) + 134 Gly-tRNA(Gly) + 39 His-tRNA(His) + 136 Ile-tRNA(Ile) + 179 Leu-tRNA(Leu) + 139 Lys-tRNA(Lys) + 43 Met-tRNA(Met) + 112 Phe-tRNA(Phe) + 109 Pro-tRNA(Pro) + 147 Ser-tRNA(Ser) + 131 Thr-tRNA(Thr) + 23 Trp-tRNA(Trp) + 62 Tyr-tRNA(Tyr) + 162 Val-tRNA(Val) → 8210 H+ + 8210 phosphate + 4105 ADP + 4105 GDP + 128 tRNA(Ala) + 73 tRNA(Arg) + 98 tRNA(Asn) + 114 tRNA(Asp) + 15 tRNA(Cys) + 72 tRNA(Gln) + 136 tRNA(Glu) + 134 tRNA(Gly) + 39 tRNA(His) + 136 tRNA(Ile) + 179 tRNA(Leu) + 139 tRNA(Lys) + 43 tRNA(Met) + 112 tRNA(Phe) + 109 tRNA(Pro) + 147 tRNA(Ser) + 131 tRNA(Thr) + 23 tRNA(Trp) + 62 tRNA(Tyr) + 162 tRNA(Val) + YKL182W_peptide  (cytoplasm)

18684. r_YKL184W_peptide_translation
   1870 H2O + 935 ATP + 935 GTP + 35 Ala-tRNA(Ala) + 16 Arg-tRNA(Arg) + 26 Asn-tRNA(Asn) + 30 Asp-tRNA(Asp) + 11 Cys-tRNA(Cys) + 12 Gln-tRNA(Gln) + 32 Glu-tRNA(Glu) + 25 Gly-tRNA(Gly) + 12 His-tRNA(His) + 24 Ile-tRNA(Ile) + 46 Leu-tRNA(Leu) + 31 Lys-tRNA(Lys) + 8 Met-tRNA(Met) + 26 Phe-tRNA(Phe) + 18 Pro-tRNA(Pro) + 33 Ser-tRNA(Ser) + 27 Thr-tRNA(Thr) + 3 Trp-tRNA(Trp) + 20 Tyr-tRNA(Tyr) + 32 Val-tRNA(Val) → 1870 H+ + 1870 phosphate + 935 ADP + 935 GDP + 35 tRNA(Ala) + 16 tRNA(Arg) + 26 tRNA(Asn) + 30 tRNA(Asp) + 11 tRNA(Cys) + 12 tRNA(Gln) + 32 tRNA(Glu) + 25 tRNA(Gly) + 12 tRNA(His) + 24 tRNA(Ile) + 46 tRNA(Leu) + 31 tRNA(Lys) + 8 tRNA(Met) + 26 tRNA(Phe) + 18 tRNA(Pro) + 33 tRNA(Ser) + 27 tRNA(Thr) + 3 tRNA(Trp) + 20 tRNA(Tyr) + 32 tRNA(Val) + YKL184W_peptide  (cytoplasm)

18685. r_YKL188C_peptide_translation
   3418 H2O + 1709 ATP + 1709 GTP + 45 Ala-tRNA(Ala) + 48 Arg-tRNA(Arg) + 57 Asn-tRNA(Asn) + 44 Asp-tRNA(Asp) + 11 Cys-tRNA(Cys) + 31 Gln-tRNA(Gln) + 56 Glu-tRNA(Glu) + 35 Gly-tRNA(Gly) + 16 His-tRNA(His) + 59 Ile-tRNA(Ile) + 114 Leu-tRNA(Leu) + 67 Lys-tRNA(Lys) + 15 Met-tRNA(Met) + 36 Phe-tRNA(Phe) + 27 Pro-tRNA(Pro) + 81 Ser-tRNA(Ser) + 47 Thr-tRNA(Thr) + 7 Trp-tRNA(Trp) + 24 Tyr-tRNA(Tyr) + 34 Val-tRNA(Val) → 3418 H+ + 3418 phosphate + 1709 ADP + 1709 GDP + 45 tRNA(Ala) + 48 tRNA(Arg) + 57 tRNA(Asn) + 44 tRNA(Asp) + 11 tRNA(Cys) + 31 tRNA(Gln) + 56 tRNA(Glu) + 35 tRNA(Gly) + 16 tRNA(His) + 59 tRNA(Ile) + 114 tRNA(Leu) + 67 tRNA(Lys) + 15 tRNA(Met) + 36 tRNA(Phe) + 27 tRNA(Pro) + 81 tRNA(Ser) + 47 tRNA(Thr) + 7 tRNA(Trp) + 24 tRNA(Tyr) + 34 tRNA(Val) + YKL188C_peptide  (cytoplasm)

18686. r_YKL192C_peptide_translation
   506 H2O + 253 ATP + 253 GTP + 10 Ala-tRNA(Ala) + 8 Arg-tRNA(Arg) + 7 Asn-tRNA(Asn) + 12 Asp-tRNA(Asp) + Cys-tRNA(Cys) + 5 Gln-tRNA(Gln) + 7 Glu-tRNA(Glu) + 3 Gly-tRNA(Gly) + His-tRNA(His) + 11 Ile-tRNA(Ile) + 8 Leu-tRNA(Leu) + 6 Lys-tRNA(Lys) + 4 Met-tRNA(Met) + 5 Phe-tRNA(Phe) + 4 Pro-tRNA(Pro) + 15 Ser-tRNA(Ser) + 5 Thr-tRNA(Thr) + 3 Tyr-tRNA(Tyr) + 11 Val-tRNA(Val) → 506 H+ + 506 phosphate + 253 ADP + 253 GDP + 10 tRNA(Ala) + 8 tRNA(Arg) + 7 tRNA(Asn) + 12 tRNA(Asp) + tRNA(Cys) + 5 tRNA(Gln) + 7 tRNA(Glu) + 3 tRNA(Gly) + tRNA(His) + 11 tRNA(Ile) + 8 tRNA(Leu) + 6 tRNA(Lys) + 4 tRNA(Met) + 5 tRNA(Phe) + 4 tRNA(Pro) + 15 tRNA(Ser) + 5 tRNA(Thr) + 3 tRNA(Tyr) + 11 tRNA(Val) + YKL192C_peptide  (cytoplasm)

18687. r_YKL194C_peptide_translation
   1854 H2O + 927 ATP + 927 GTP + 20 Ala-tRNA(Ala) + 23 Arg-tRNA(Arg) + 29 Asn-tRNA(Asn) + 28 Asp-tRNA(Asp) + 5 Cys-tRNA(Cys) + 19 Gln-tRNA(Gln) + 31 Glu-tRNA(Glu) + 22 Gly-tRNA(Gly) + 12 His-tRNA(His) + 29 Ile-tRNA(Ile) + 42 Leu-tRNA(Leu) + 41 Lys-tRNA(Lys) + 15 Met-tRNA(Met) + 31 Phe-tRNA(Phe) + 23 Pro-tRNA(Pro) + 28 Ser-tRNA(Ser) + 20 Thr-tRNA(Thr) + 10 Trp-tRNA(Trp) + 15 Tyr-tRNA(Tyr) + 20 Val-tRNA(Val) → 1854 H+ + 1854 phosphate + 927 ADP + 927 GDP + 20 tRNA(Ala) + 23 tRNA(Arg) + 29 tRNA(Asn) + 28 tRNA(Asp) + 5 tRNA(Cys) + 19 tRNA(Gln) + 31 tRNA(Glu) + 22 tRNA(Gly) + 12 tRNA(His) + 29 tRNA(Ile) + 42 tRNA(Leu) + 41 tRNA(Lys) + 15 tRNA(Met) + 31 tRNA(Phe) + 23 tRNA(Pro) + 28 tRNA(Ser) + 20 tRNA(Thr) + 10 tRNA(Trp) + 15 tRNA(Tyr) + 20 tRNA(Val) + YKL194C_peptide  (cytoplasm)

18688. r_YKL211C_peptide_translation
   1942 H2O + 971 ATP + 971 GTP + 32 Ala-tRNA(Ala) + 18 Arg-tRNA(Arg) + 23 Asn-tRNA(Asn) + 23 Asp-tRNA(Asp) + 9 Cys-tRNA(Cys) + 14 Gln-tRNA(Gln) + 33 Glu-tRNA(Glu) + 32 Gly-tRNA(Gly) + 15 His-tRNA(His) + 33 Ile-tRNA(Ile) + 47 Leu-tRNA(Leu) + 34 Lys-tRNA(Lys) + 9 Met-tRNA(Met) + 17 Phe-tRNA(Phe) + 24 Pro-tRNA(Pro) + 39 Ser-tRNA(Ser) + 23 Thr-tRNA(Thr) + 3 Trp-tRNA(Trp) + 16 Tyr-tRNA(Tyr) + 41 Val-tRNA(Val) → 1942 H+ + 1942 phosphate + 971 ADP + 971 GDP + 32 tRNA(Ala) + 18 tRNA(Arg) + 23 tRNA(Asn) + 23 tRNA(Asp) + 9 tRNA(Cys) + 14 tRNA(Gln) + 33 tRNA(Glu) + 32 tRNA(Gly) + 15 tRNA(His) + 33 tRNA(Ile) + 47 tRNA(Leu) + 34 tRNA(Lys) + 9 tRNA(Met) + 17 tRNA(Phe) + 24 tRNA(Pro) + 39 tRNA(Ser) + 23 tRNA(Thr) + 3 tRNA(Trp) + 16 tRNA(Tyr) + 41 tRNA(Val) + YKL211C_peptide  (cytoplasm)

18689. r_YKL212W_peptide_translation
   2498 H2O + 1249 ATP + 1249 GTP + 40 Ala-tRNA(Ala) + 30 Arg-tRNA(Arg) + 41 Asn-tRNA(Asn) + 37 Asp-tRNA(Asp) + 4 Cys-tRNA(Cys) + 27 Gln-tRNA(Gln) + 33 Glu-tRNA(Glu) + 37 Gly-tRNA(Gly) + 20 His-tRNA(His) + 32 Ile-tRNA(Ile) + 57 Leu-tRNA(Leu) + 40 Lys-tRNA(Lys) + 7 Met-tRNA(Met) + 40 Phe-tRNA(Phe) + 23 Pro-tRNA(Pro) + 36 Ser-tRNA(Ser) + 35 Thr-tRNA(Thr) + 9 Trp-tRNA(Trp) + 26 Tyr-tRNA(Tyr) + 50 Val-tRNA(Val) → 2498 H+ + 2498 phosphate + 1249 ADP + 1249 GDP + 40 tRNA(Ala) + 30 tRNA(Arg) + 41 tRNA(Asn) + 37 tRNA(Asp) + 4 tRNA(Cys) + 27 tRNA(Gln) + 33 tRNA(Glu) + 37 tRNA(Gly) + 20 tRNA(His) + 32 tRNA(Ile) + 57 tRNA(Leu) + 40 tRNA(Lys) + 7 tRNA(Met) + 40 tRNA(Phe) + 23 tRNA(Pro) + 36 tRNA(Ser) + 35 tRNA(Thr) + 9 tRNA(Trp) + 26 tRNA(Tyr) + 50 tRNA(Val) + YKL212W_peptide  (cytoplasm)

18690. r_YKL215C_peptide_translation
   5150 H2O + 2575 ATP + 2575 GTP + 79 Ala-tRNA(Ala) + 58 Arg-tRNA(Arg) + 58 Asn-tRNA(Asn) + 78 Asp-tRNA(Asp) + 14 Cys-tRNA(Cys) + 36 Gln-tRNA(Gln) + 74 Glu-tRNA(Glu) + 125 Gly-tRNA(Gly) + 28 His-tRNA(His) + 111 Ile-tRNA(Ile) + 108 Leu-tRNA(Leu) + 84 Lys-tRNA(Lys) + 19 Met-tRNA(Met) + 58 Phe-tRNA(Phe) + 53 Pro-tRNA(Pro) + 105 Ser-tRNA(Ser) + 79 Thr-tRNA(Thr) + 8 Trp-tRNA(Trp) + 35 Tyr-tRNA(Tyr) + 77 Val-tRNA(Val) → 5150 H+ + 5150 phosphate + 2575 ADP + 2575 GDP + 79 tRNA(Ala) + 58 tRNA(Arg) + 58 tRNA(Asn) + 78 tRNA(Asp) + 14 tRNA(Cys) + 36 tRNA(Gln) + 74 tRNA(Glu) + 125 tRNA(Gly) + 28 tRNA(His) + 111 tRNA(Ile) + 108 tRNA(Leu) + 84 tRNA(Lys) + 19 tRNA(Met) + 58 tRNA(Phe) + 53 tRNA(Pro) + 105 tRNA(Ser) + 79 tRNA(Thr) + 8 tRNA(Trp) + 35 tRNA(Tyr) + 77 tRNA(Val) + YKL215C_peptide  (cytoplasm)

18691. r_YKL216W_peptide_translation
   1262 H2O + 631 ATP + 631 GTP + 20 Ala-tRNA(Ala) + 9 Arg-tRNA(Arg) + 22 Asn-tRNA(Asn) + 13 Asp-tRNA(Asp) + 3 Cys-tRNA(Cys) + 7 Gln-tRNA(Gln) + 24 Glu-tRNA(Glu) + 26 Gly-tRNA(Gly) + 3 His-tRNA(His) + 23 Ile-tRNA(Ile) + 29 Leu-tRNA(Leu) + 25 Lys-tRNA(Lys) + 9 Met-tRNA(Met) + 20 Phe-tRNA(Phe) + 17 Pro-tRNA(Pro) + 19 Ser-tRNA(Ser) + 17 Thr-tRNA(Thr) + 12 Tyr-tRNA(Tyr) + 17 Val-tRNA(Val) → 1262 H+ + 1262 phosphate + 631 ADP + 631 GDP + 20 tRNA(Ala) + 9 tRNA(Arg) + 22 tRNA(Asn) + 13 tRNA(Asp) + 3 tRNA(Cys) + 7 tRNA(Gln) + 24 tRNA(Glu) + 26 tRNA(Gly) + 3 tRNA(His) + 23 tRNA(Ile) + 29 tRNA(Leu) + 25 tRNA(Lys) + 9 tRNA(Met) + 20 tRNA(Phe) + 17 tRNA(Pro) + 19 tRNA(Ser) + 17 tRNA(Thr) + 12 tRNA(Tyr) + 17 tRNA(Val) + YKL216W_peptide  (cytoplasm)

18692. r_YKL217W_peptide_translation
   2470 H2O + 1235 ATP + 1235 GTP + 56 Ala-tRNA(Ala) + 23 Arg-tRNA(Arg) + 17 Asn-tRNA(Asn) + 27 Asp-tRNA(Asp) + 11 Cys-tRNA(Cys) + 18 Gln-tRNA(Gln) + 37 Glu-tRNA(Glu) + 41 Gly-tRNA(Gly) + 9 His-tRNA(His) + 40 Ile-tRNA(Ile) + 63 Leu-tRNA(Leu) + 32 Lys-tRNA(Lys) + 17 Met-tRNA(Met) + 40 Phe-tRNA(Phe) + 27 Pro-tRNA(Pro) + 41 Ser-tRNA(Ser) + 32 Thr-tRNA(Thr) + 16 Trp-tRNA(Trp) + 29 Tyr-tRNA(Tyr) + 41 Val-tRNA(Val) → 2470 H+ + 2470 phosphate + 1235 ADP + 1235 GDP + 56 tRNA(Ala) + 23 tRNA(Arg) + 17 tRNA(Asn) + 27 tRNA(Asp) + 11 tRNA(Cys) + 18 tRNA(Gln) + 37 tRNA(Glu) + 41 tRNA(Gly) + 9 tRNA(His) + 40 tRNA(Ile) + 63 tRNA(Leu) + 32 tRNA(Lys) + 17 tRNA(Met) + 40 tRNA(Phe) + 27 tRNA(Pro) + 41 tRNA(Ser) + 32 tRNA(Thr) + 16 tRNA(Trp) + 29 tRNA(Tyr) + 41 tRNA(Val) + YKL217W_peptide  (cytoplasm)

18693. r_YKL218C_peptide_translation
   1310 H2O + 655 ATP + 655 GTP + 35 Ala-tRNA(Ala) + 15 Arg-tRNA(Arg) + 12 Asn-tRNA(Asn) + 16 Asp-tRNA(Asp) + 3 Cys-tRNA(Cys) + 12 Gln-tRNA(Gln) + 20 Glu-tRNA(Glu) + 34 Gly-tRNA(Gly) + 7 His-tRNA(His) + 22 Ile-tRNA(Ile) + 30 Leu-tRNA(Leu) + 20 Lys-tRNA(Lys) + 8 Met-tRNA(Met) + 12 Phe-tRNA(Phe) + 14 Pro-tRNA(Pro) + 19 Ser-tRNA(Ser) + 15 Thr-tRNA(Thr) + 9 Tyr-tRNA(Tyr) + 24 Val-tRNA(Val) → 1310 H+ + 1310 phosphate + 655 ADP + 655 GDP + 35 tRNA(Ala) + 15 tRNA(Arg) + 12 tRNA(Asn) + 16 tRNA(Asp) + 3 tRNA(Cys) + 12 tRNA(Gln) + 20 tRNA(Glu) + 34 tRNA(Gly) + 7 tRNA(His) + 22 tRNA(Ile) + 30 tRNA(Leu) + 20 tRNA(Lys) + 8 tRNA(Met) + 12 tRNA(Phe) + 14 tRNA(Pro) + 19 tRNA(Ser) + 15 tRNA(Thr) + 9 tRNA(Tyr) + 24 tRNA(Val) + YKL218C_peptide  (cytoplasm)

18694. r_YKL220C_peptide_translation
   2850 H2O + 1425 ATP + 1425 GTP + 56 Ala-tRNA(Ala) + 28 Arg-tRNA(Arg) + 29 Asn-tRNA(Asn) + 21 Asp-tRNA(Asp) + 15 Cys-tRNA(Cys) + 15 Gln-tRNA(Gln) + 31 Glu-tRNA(Glu) + 47 Gly-tRNA(Gly) + 18 His-tRNA(His) + 44 Ile-tRNA(Ile) + 71 Leu-tRNA(Leu) + 47 Lys-tRNA(Lys) + 17 Met-tRNA(Met) + 42 Phe-tRNA(Phe) + 28 Pro-tRNA(Pro) + 50 Ser-tRNA(Ser) + 42 Thr-tRNA(Thr) + 11 Trp-tRNA(Trp) + 43 Tyr-tRNA(Tyr) + 57 Val-tRNA(Val) → 2850 H+ + 2850 phosphate + 1425 ADP + 1425 GDP + 56 tRNA(Ala) + 28 tRNA(Arg) + 29 tRNA(Asn) + 21 tRNA(Asp) + 15 tRNA(Cys) + 15 tRNA(Gln) + 31 tRNA(Glu) + 47 tRNA(Gly) + 18 tRNA(His) + 44 tRNA(Ile) + 71 tRNA(Leu) + 47 tRNA(Lys) + 17 tRNA(Met) + 42 tRNA(Phe) + 28 tRNA(Pro) + 50 tRNA(Ser) + 42 tRNA(Thr) + 11 tRNA(Trp) + 43 tRNA(Tyr) + 57 tRNA(Val) + YKL220C_peptide  (cytoplasm)

18695. r_YKR009C_peptide_translation
   3606 H2O + 1803 ATP + 1803 GTP + 79 Ala-tRNA(Ala) + 28 Arg-tRNA(Arg) + 49 Asn-tRNA(Asn) + 39 Asp-tRNA(Asp) + 6 Cys-tRNA(Cys) + 28 Gln-tRNA(Gln) + 51 Glu-tRNA(Glu) + 72 Gly-tRNA(Gly) + 18 His-tRNA(His) + 56 Ile-tRNA(Ile) + 77 Leu-tRNA(Leu) + 77 Lys-tRNA(Lys) + 13 Met-tRNA(Met) + 45 Phe-tRNA(Phe) + 39 Pro-tRNA(Pro) + 58 Ser-tRNA(Ser) + 56 Thr-tRNA(Thr) + 10 Trp-tRNA(Trp) + 29 Tyr-tRNA(Tyr) + 71 Val-tRNA(Val) → 3606 H+ + 3606 phosphate + 1803 ADP + 1803 GDP + 79 tRNA(Ala) + 28 tRNA(Arg) + 49 tRNA(Asn) + 39 tRNA(Asp) + 6 tRNA(Cys) + 28 tRNA(Gln) + 51 tRNA(Glu) + 72 tRNA(Gly) + 18 tRNA(His) + 56 tRNA(Ile) + 77 tRNA(Leu) + 77 tRNA(Lys) + 13 tRNA(Met) + 45 tRNA(Phe) + 39 tRNA(Pro) + 58 tRNA(Ser) + 56 tRNA(Thr) + 10 tRNA(Trp) + 29 tRNA(Tyr) + 71 tRNA(Val) + YKR009C_peptide  (cytoplasm)

18696. r_YKR031C_peptide_translation
   6738 H2O + 3369 ATP + 3369 GTP + 72 Ala-tRNA(Ala) + 107 Arg-tRNA(Arg) + 126 Asn-tRNA(Asn) + 107 Asp-tRNA(Asp) + 16 Cys-tRNA(Cys) + 58 Gln-tRNA(Gln) + 130 Glu-tRNA(Glu) + 73 Gly-tRNA(Gly) + 60 His-tRNA(His) + 103 Ile-tRNA(Ile) + 168 Leu-tRNA(Leu) + 128 Lys-tRNA(Lys) + 32 Met-tRNA(Met) + 75 Phe-tRNA(Phe) + 64 Pro-tRNA(Pro) + 155 Ser-tRNA(Ser) + 70 Thr-tRNA(Thr) + 30 Trp-tRNA(Trp) + 46 Tyr-tRNA(Tyr) + 64 Val-tRNA(Val) → 6738 H+ + 6738 phosphate + 3369 ADP + 3369 GDP + 72 tRNA(Ala) + 107 tRNA(Arg) + 126 tRNA(Asn) + 107 tRNA(Asp) + 16 tRNA(Cys) + 58 tRNA(Gln) + 130 tRNA(Glu) + 73 tRNA(Gly) + 60 tRNA(His) + 103 tRNA(Ile) + 168 tRNA(Leu) + 128 tRNA(Lys) + 32 tRNA(Met) + 75 tRNA(Phe) + 64 tRNA(Pro) + 155 tRNA(Ser) + 70 tRNA(Thr) + 30 tRNA(Trp) + 46 tRNA(Tyr) + 64 tRNA(Val) + YKR031C_peptide  (cytoplasm)

18697. r_YKR039W_peptide_translation
   2414 H2O + 1207 ATP + 1207 GTP + 54 Ala-tRNA(Ala) + 19 Arg-tRNA(Arg) + 20 Asn-tRNA(Asn) + 20 Asp-tRNA(Asp) + 6 Cys-tRNA(Cys) + 10 Gln-tRNA(Gln) + 27 Glu-tRNA(Glu) + 60 Gly-tRNA(Gly) + 8 His-tRNA(His) + 54 Ile-tRNA(Ile) + 52 Leu-tRNA(Leu) + 33 Lys-tRNA(Lys) + 16 Met-tRNA(Met) + 41 Phe-tRNA(Phe) + 26 Pro-tRNA(Pro) + 46 Ser-tRNA(Ser) + 29 Thr-tRNA(Thr) + 15 Trp-tRNA(Trp) + 19 Tyr-tRNA(Tyr) + 48 Val-tRNA(Val) → 2414 H+ + 2414 phosphate + 1207 ADP + 1207 GDP + 54 tRNA(Ala) + 19 tRNA(Arg) + 20 tRNA(Asn) + 20 tRNA(Asp) + 6 tRNA(Cys) + 10 tRNA(Gln) + 27 tRNA(Glu) + 60 tRNA(Gly) + 8 tRNA(His) + 54 tRNA(Ile) + 52 tRNA(Leu) + 33 tRNA(Lys) + 16 tRNA(Met) + 41 tRNA(Phe) + 26 tRNA(Pro) + 46 tRNA(Ser) + 29 tRNA(Thr) + 15 tRNA(Trp) + 19 tRNA(Tyr) + 48 tRNA(Val) + YKR039W_peptide  (cytoplasm)

18698. r_YKR043C_peptide_translation
   1090 H2O + 545 ATP + 545 GTP + 13 Ala-tRNA(Ala) + 22 Arg-tRNA(Arg) + 10 Asn-tRNA(Asn) + 18 Asp-tRNA(Asp) + 4 Cys-tRNA(Cys) + 13 Gln-tRNA(Gln) + 22 Glu-tRNA(Glu) + 21 Gly-tRNA(Gly) + 9 His-tRNA(His) + 17 Ile-tRNA(Ile) + 26 Leu-tRNA(Leu) + 10 Lys-tRNA(Lys) + 5 Met-tRNA(Met) + 8 Phe-tRNA(Phe) + 14 Pro-tRNA(Pro) + 15 Ser-tRNA(Ser) + 14 Thr-tRNA(Thr) + 5 Trp-tRNA(Trp) + 10 Tyr-tRNA(Tyr) + 16 Val-tRNA(Val) → 1090 H+ + 1090 phosphate + 545 ADP + 545 GDP + 13 tRNA(Ala) + 22 tRNA(Arg) + 10 tRNA(Asn) + 18 tRNA(Asp) + 4 tRNA(Cys) + 13 tRNA(Gln) + 22 tRNA(Glu) + 21 tRNA(Gly) + 9 tRNA(His) + 17 tRNA(Ile) + 26 tRNA(Leu) + 10 tRNA(Lys) + 5 tRNA(Met) + 8 tRNA(Phe) + 14 tRNA(Pro) + 15 tRNA(Ser) + 14 tRNA(Thr) + 5 tRNA(Trp) + 10 tRNA(Tyr) + 16 tRNA(Val) + YKR043C_peptide  (cytoplasm)

18699. r_YKR052C_peptide_translation
   1222 H2O + 611 ATP + 611 GTP + 38 Ala-tRNA(Ala) + 9 Arg-tRNA(Arg) + 14 Asn-tRNA(Asn) + 8 Asp-tRNA(Asp) + 6 Cys-tRNA(Cys) + 12 Gln-tRNA(Gln) + 14 Glu-tRNA(Glu) + 19 Gly-tRNA(Gly) + 8 His-tRNA(His) + 23 Ile-tRNA(Ile) + 25 Leu-tRNA(Leu) + 15 Lys-tRNA(Lys) + 14 Met-tRNA(Met) + 15 Phe-tRNA(Phe) + 14 Pro-tRNA(Pro) + 22 Ser-tRNA(Ser) + 22 Thr-tRNA(Thr) + 5 Trp-tRNA(Trp) + 10 Tyr-tRNA(Tyr) + 12 Val-tRNA(Val) → 1222 H+ + 1222 phosphate + 611 ADP + 611 GDP + 38 tRNA(Ala) + 9 tRNA(Arg) + 14 tRNA(Asn) + 8 tRNA(Asp) + 6 tRNA(Cys) + 12 tRNA(Gln) + 14 tRNA(Glu) + 19 tRNA(Gly) + 8 tRNA(His) + 23 tRNA(Ile) + 25 tRNA(Leu) + 15 tRNA(Lys) + 14 tRNA(Met) + 15 tRNA(Phe) + 14 tRNA(Pro) + 22 tRNA(Ser) + 22 tRNA(Thr) + 5 tRNA(Trp) + 10 tRNA(Tyr) + 12 tRNA(Val) + YKR052C_peptide  (cytoplasm)

18700. r_YKR053C_peptide_translation
   1622 H2O + 811 ATP + 811 GTP + 17 Ala-tRNA(Ala) + 21 Arg-tRNA(Arg) + 8 Asn-tRNA(Asn) + 18 Asp-tRNA(Asp) + 11 Cys-tRNA(Cys) + 8 Gln-tRNA(Gln) + 17 Glu-tRNA(Glu) + 24 Gly-tRNA(Gly) + 14 His-tRNA(His) + 22 Ile-tRNA(Ile) + 49 Leu-tRNA(Leu) + 15 Lys-tRNA(Lys) + 10 Met-tRNA(Met) + 27 Phe-tRNA(Phe) + 18 Pro-tRNA(Pro) + 31 Ser-tRNA(Ser) + 26 Thr-tRNA(Thr) + 12 Trp-tRNA(Trp) + 20 Tyr-tRNA(Tyr) + 37 Val-tRNA(Val) → 1622 H+ + 1622 phosphate + 811 ADP + 811 GDP + 17 tRNA(Ala) + 21 tRNA(Arg) + 8 tRNA(Asn) + 18 tRNA(Asp) + 11 tRNA(Cys) + 8 tRNA(Gln) + 17 tRNA(Glu) + 24 tRNA(Gly) + 14 tRNA(His) + 22 tRNA(Ile) + 49 tRNA(Leu) + 15 tRNA(Lys) + 10 tRNA(Met) + 27 tRNA(Phe) + 18 tRNA(Pro) + 31 tRNA(Ser) + 26 tRNA(Thr) + 12 tRNA(Trp) + 20 tRNA(Tyr) + 37 tRNA(Val) + YKR053C_peptide  (cytoplasm)

18701. r_YKR058W_peptide_translation
   2470 H2O + 1235 ATP + 1235 GTP + 29 Ala-tRNA(Ala) + 8 Arg-tRNA(Arg) + 57 Asn-tRNA(Asn) + 51 Asp-tRNA(Asp) + 5 Cys-tRNA(Cys) + 32 Gln-tRNA(Gln) + 63 Glu-tRNA(Glu) + 16 Gly-tRNA(Gly) + 10 His-tRNA(His) + 33 Ile-tRNA(Ile) + 46 Leu-tRNA(Leu) + 37 Lys-tRNA(Lys) + 9 Met-tRNA(Met) + 26 Phe-tRNA(Phe) + 35 Pro-tRNA(Pro) + 63 Ser-tRNA(Ser) + 40 Thr-tRNA(Thr) + 8 Trp-tRNA(Trp) + 18 Tyr-tRNA(Tyr) + 31 Val-tRNA(Val) → 2470 H+ + 2470 phosphate + 1235 ADP + 1235 GDP + 29 tRNA(Ala) + 8 tRNA(Arg) + 57 tRNA(Asn) + 51 tRNA(Asp) + 5 tRNA(Cys) + 32 tRNA(Gln) + 63 tRNA(Glu) + 16 tRNA(Gly) + 10 tRNA(His) + 33 tRNA(Ile) + 46 tRNA(Leu) + 37 tRNA(Lys) + 9 tRNA(Met) + 26 tRNA(Phe) + 35 tRNA(Pro) + 63 tRNA(Ser) + 40 tRNA(Thr) + 8 tRNA(Trp) + 18 tRNA(Tyr) + 31 tRNA(Val) + YKR058W_peptide  (cytoplasm)

18702. r_YKR061W_peptide_translation
   1706 H2O + 853 ATP + 853 GTP + 17 Ala-tRNA(Ala) + 27 Arg-tRNA(Arg) + 26 Asn-tRNA(Asn) + 28 Asp-tRNA(Asp) + 10 Cys-tRNA(Cys) + 15 Gln-tRNA(Gln) + 30 Glu-tRNA(Glu) + 19 Gly-tRNA(Gly) + 7 His-tRNA(His) + 20 Ile-tRNA(Ile) + 41 Leu-tRNA(Leu) + 23 Lys-tRNA(Lys) + 12 Met-tRNA(Met) + 36 Phe-tRNA(Phe) + 14 Pro-tRNA(Pro) + 32 Ser-tRNA(Ser) + 17 Thr-tRNA(Thr) + 10 Trp-tRNA(Trp) + 26 Tyr-tRNA(Tyr) + 16 Val-tRNA(Val) → 1706 H+ + 1706 phosphate + 853 ADP + 853 GDP + 17 tRNA(Ala) + 27 tRNA(Arg) + 26 tRNA(Asn) + 28 tRNA(Asp) + 10 tRNA(Cys) + 15 tRNA(Gln) + 30 tRNA(Glu) + 19 tRNA(Gly) + 7 tRNA(His) + 20 tRNA(Ile) + 41 tRNA(Leu) + 23 tRNA(Lys) + 12 tRNA(Met) + 36 tRNA(Phe) + 14 tRNA(Pro) + 32 tRNA(Ser) + 17 tRNA(Thr) + 10 tRNA(Trp) + 26 tRNA(Tyr) + 16 tRNA(Val) + YKR061W_peptide  (cytoplasm)

18703. r_YKR066C_peptide_translation
   1450 H2O + 725 ATP + 725 GTP + 33 Ala-tRNA(Ala) + 14 Arg-tRNA(Arg) + 23 Asn-tRNA(Asn) + 25 Asp-tRNA(Asp) + Cys-tRNA(Cys) + 11 Gln-tRNA(Gln) + 20 Glu-tRNA(Glu) + 30 Gly-tRNA(Gly) + 8 His-tRNA(His) + 9 Ile-tRNA(Ile) + 31 Leu-tRNA(Leu) + 26 Lys-tRNA(Lys) + 7 Met-tRNA(Met) + 20 Phe-tRNA(Phe) + 18 Pro-tRNA(Pro) + 26 Ser-tRNA(Ser) + 20 Thr-tRNA(Thr) + 9 Trp-tRNA(Trp) + 16 Tyr-tRNA(Tyr) + 15 Val-tRNA(Val) → 1450 H+ + 1450 phosphate + 725 ADP + 725 GDP + 33 tRNA(Ala) + 14 tRNA(Arg) + 23 tRNA(Asn) + 25 tRNA(Asp) + tRNA(Cys) + 11 tRNA(Gln) + 20 tRNA(Glu) + 30 tRNA(Gly) + 8 tRNA(His) + 9 tRNA(Ile) + 31 tRNA(Leu) + 26 tRNA(Lys) + 7 tRNA(Met) + 20 tRNA(Phe) + 18 tRNA(Pro) + 26 tRNA(Ser) + 20 tRNA(Thr) + 9 tRNA(Trp) + 16 tRNA(Tyr) + 15 tRNA(Val) + YKR066C_peptide  (cytoplasm)

18704. r_YKR067W_peptide_translation
   2978 H2O + 1489 ATP + 1489 GTP + 47 Ala-tRNA(Ala) + 41 Arg-tRNA(Arg) + 32 Asn-tRNA(Asn) + 36 Asp-tRNA(Asp) + 8 Cys-tRNA(Cys) + 19 Gln-tRNA(Gln) + 37 Glu-tRNA(Glu) + 34 Gly-tRNA(Gly) + 16 His-tRNA(His) + 57 Ile-tRNA(Ile) + 72 Leu-tRNA(Leu) + 61 Lys-tRNA(Lys) + 11 Met-tRNA(Met) + 39 Phe-tRNA(Phe) + 41 Pro-tRNA(Pro) + 68 Ser-tRNA(Ser) + 39 Thr-tRNA(Thr) + 4 Trp-tRNA(Trp) + 27 Tyr-tRNA(Tyr) + 55 Val-tRNA(Val) → 2978 H+ + 2978 phosphate + 1489 ADP + 1489 GDP + 47 tRNA(Ala) + 41 tRNA(Arg) + 32 tRNA(Asn) + 36 tRNA(Asp) + 8 tRNA(Cys) + 19 tRNA(Gln) + 37 tRNA(Glu) + 34 tRNA(Gly) + 16 tRNA(His) + 57 tRNA(Ile) + 72 tRNA(Leu) + 61 tRNA(Lys) + 11 tRNA(Met) + 39 tRNA(Phe) + 41 tRNA(Pro) + 68 tRNA(Ser) + 39 tRNA(Thr) + 4 tRNA(Trp) + 27 tRNA(Tyr) + 55 tRNA(Val) + YKR067W_peptide  (cytoplasm)

18705. r_YKR069W_peptide_translation
   2378 H2O + 1189 ATP + 1189 GTP + 25 Ala-tRNA(Ala) + 29 Arg-tRNA(Arg) + 23 Asn-tRNA(Asn) + 32 Asp-tRNA(Asp) + 7 Cys-tRNA(Cys) + 22 Gln-tRNA(Gln) + 44 Glu-tRNA(Glu) + 44 Gly-tRNA(Gly) + 10 His-tRNA(His) + 45 Ile-tRNA(Ile) + 62 Leu-tRNA(Leu) + 42 Lys-tRNA(Lys) + 10 Met-tRNA(Met) + 27 Phe-tRNA(Phe) + 34 Pro-tRNA(Pro) + 39 Ser-tRNA(Ser) + 35 Thr-tRNA(Thr) + 6 Trp-tRNA(Trp) + 10 Tyr-tRNA(Tyr) + 48 Val-tRNA(Val) → 2378 H+ + 2378 phosphate + 1189 ADP + 1189 GDP + 25 tRNA(Ala) + 29 tRNA(Arg) + 23 tRNA(Asn) + 32 tRNA(Asp) + 7 tRNA(Cys) + 22 tRNA(Gln) + 44 tRNA(Glu) + 44 tRNA(Gly) + 10 tRNA(His) + 45 tRNA(Ile) + 62 tRNA(Leu) + 42 tRNA(Lys) + 10 tRNA(Met) + 27 tRNA(Phe) + 34 tRNA(Pro) + 39 tRNA(Ser) + 35 tRNA(Thr) + 6 tRNA(Trp) + 10 tRNA(Tyr) + 48 tRNA(Val) + YKR069W_peptide  (cytoplasm)

18706. r_YKR072C_peptide_translation
   2254 H2O + 1127 ATP + 1127 GTP + 28 Ala-tRNA(Ala) + 18 Arg-tRNA(Arg) + 35 Asn-tRNA(Asn) + 64 Asp-tRNA(Asp) + 3 Cys-tRNA(Cys) + 28 Gln-tRNA(Gln) + 39 Glu-tRNA(Glu) + 23 Gly-tRNA(Gly) + 8 His-tRNA(His) + 37 Ile-tRNA(Ile) + 35 Leu-tRNA(Leu) + 45 Lys-tRNA(Lys) + 17 Met-tRNA(Met) + 8 Phe-tRNA(Phe) + 37 Pro-tRNA(Pro) + 49 Ser-tRNA(Ser) + 45 Thr-tRNA(Thr) + 7 Trp-tRNA(Trp) + 6 Tyr-tRNA(Tyr) + 31 Val-tRNA(Val) → 2254 H+ + 2254 phosphate + 1127 ADP + 1127 GDP + 28 tRNA(Ala) + 18 tRNA(Arg) + 35 tRNA(Asn) + 64 tRNA(Asp) + 3 tRNA(Cys) + 28 tRNA(Gln) + 39 tRNA(Glu) + 23 tRNA(Gly) + 8 tRNA(His) + 37 tRNA(Ile) + 35 tRNA(Leu) + 45 tRNA(Lys) + 17 tRNA(Met) + 8 tRNA(Phe) + 37 tRNA(Pro) + 49 tRNA(Ser) + 45 tRNA(Thr) + 7 tRNA(Trp) + 6 tRNA(Tyr) + 31 tRNA(Val) + YKR072C_peptide  (cytoplasm)

18707. r_YKR076W_peptide_translation
   1486 H2O + 743 ATP + 743 GTP + 19 Ala-tRNA(Ala) + 20 Arg-tRNA(Arg) + 15 Asn-tRNA(Asn) + 29 Asp-tRNA(Asp) + 3 Cys-tRNA(Cys) + 12 Gln-tRNA(Gln) + 23 Glu-tRNA(Glu) + 17 Gly-tRNA(Gly) + 14 His-tRNA(His) + 23 Ile-tRNA(Ile) + 27 Leu-tRNA(Leu) + 28 Lys-tRNA(Lys) + 4 Met-tRNA(Met) + 20 Phe-tRNA(Phe) + 14 Pro-tRNA(Pro) + 27 Ser-tRNA(Ser) + 23 Thr-tRNA(Thr) + 10 Trp-tRNA(Trp) + 20 Tyr-tRNA(Tyr) + 23 Val-tRNA(Val) → 1486 H+ + 1486 phosphate + 743 ADP + 743 GDP + 19 tRNA(Ala) + 20 tRNA(Arg) + 15 tRNA(Asn) + 29 tRNA(Asp) + 3 tRNA(Cys) + 12 tRNA(Gln) + 23 tRNA(Glu) + 17 tRNA(Gly) + 14 tRNA(His) + 23 tRNA(Ile) + 27 tRNA(Leu) + 28 tRNA(Lys) + 4 tRNA(Met) + 20 tRNA(Phe) + 14 tRNA(Pro) + 27 tRNA(Ser) + 23 tRNA(Thr) + 10 tRNA(Trp) + 20 tRNA(Tyr) + 23 tRNA(Val) + YKR076W_peptide  (cytoplasm)

18708. r_YKR080W_peptide_translation
   1286 H2O + 643 ATP + 643 GTP + 18 Ala-tRNA(Ala) + 12 Arg-tRNA(Arg) + 26 Asn-tRNA(Asn) + 17 Asp-tRNA(Asp) + 6 Cys-tRNA(Cys) + 9 Gln-tRNA(Gln) + 24 Glu-tRNA(Glu) + 18 Gly-tRNA(Gly) + 5 His-tRNA(His) + 19 Ile-tRNA(Ile) + 33 Leu-tRNA(Leu) + 28 Lys-tRNA(Lys) + 8 Met-tRNA(Met) + 11 Phe-tRNA(Phe) + 11 Pro-tRNA(Pro) + 16 Ser-tRNA(Ser) + 15 Thr-tRNA(Thr) + Trp-tRNA(Trp) + 16 Tyr-tRNA(Tyr) + 28 Val-tRNA(Val) → 1286 H+ + 1286 phosphate + 643 ADP + 643 GDP + 18 tRNA(Ala) + 12 tRNA(Arg) + 26 tRNA(Asn) + 17 tRNA(Asp) + 6 tRNA(Cys) + 9 tRNA(Gln) + 24 tRNA(Glu) + 18 tRNA(Gly) + 5 tRNA(His) + 19 tRNA(Ile) + 33 tRNA(Leu) + 28 tRNA(Lys) + 8 tRNA(Met) + 11 tRNA(Phe) + 11 tRNA(Pro) + 16 tRNA(Ser) + 15 tRNA(Thr) + tRNA(Trp) + 16 tRNA(Tyr) + 28 tRNA(Val) + YKR080W_peptide  (cytoplasm)

18709. r_YKR089C_peptide_translation
   3646 H2O + 1823 ATP + 1823 GTP + 38 Ala-tRNA(Ala) + 51 Arg-tRNA(Arg) + 57 Asn-tRNA(Asn) + 53 Asp-tRNA(Asp) + 9 Cys-tRNA(Cys) + 30 Gln-tRNA(Gln) + 57 Glu-tRNA(Glu) + 46 Gly-tRNA(Gly) + 23 His-tRNA(His) + 62 Ile-tRNA(Ile) + 96 Leu-tRNA(Leu) + 62 Lys-tRNA(Lys) + 23 Met-tRNA(Met) + 37 Phe-tRNA(Phe) + 41 Pro-tRNA(Pro) + 103 Ser-tRNA(Ser) + 56 Thr-tRNA(Thr) + 8 Trp-tRNA(Trp) + 22 Tyr-tRNA(Tyr) + 37 Val-tRNA(Val) → 3646 H+ + 3646 phosphate + 1823 ADP + 1823 GDP + 38 tRNA(Ala) + 51 tRNA(Arg) + 57 tRNA(Asn) + 53 tRNA(Asp) + 9 tRNA(Cys) + 30 tRNA(Gln) + 57 tRNA(Glu) + 46 tRNA(Gly) + 23 tRNA(His) + 62 tRNA(Ile) + 96 tRNA(Leu) + 62 tRNA(Lys) + 23 tRNA(Met) + 37 tRNA(Phe) + 41 tRNA(Pro) + 103 tRNA(Ser) + 56 tRNA(Thr) + 8 tRNA(Trp) + 22 tRNA(Tyr) + 37 tRNA(Val) + YKR089C_peptide  (cytoplasm)

18710. r_YKR093W_peptide_translation
   2410 H2O + 1205 ATP + 1205 GTP + 45 Ala-tRNA(Ala) + 13 Arg-tRNA(Arg) + 25 Asn-tRNA(Asn) + 26 Asp-tRNA(Asp) + 12 Cys-tRNA(Cys) + 17 Gln-tRNA(Gln) + 34 Glu-tRNA(Glu) + 36 Gly-tRNA(Gly) + 8 His-tRNA(His) + 54 Ile-tRNA(Ile) + 43 Leu-tRNA(Leu) + 34 Lys-tRNA(Lys) + 19 Met-tRNA(Met) + 51 Phe-tRNA(Phe) + 34 Pro-tRNA(Pro) + 44 Ser-tRNA(Ser) + 32 Thr-tRNA(Thr) + 13 Trp-tRNA(Trp) + 29 Tyr-tRNA(Tyr) + 33 Val-tRNA(Val) → 2410 H+ + 2410 phosphate + 1205 ADP + 1205 GDP + 45 tRNA(Ala) + 13 tRNA(Arg) + 25 tRNA(Asn) + 26 tRNA(Asp) + 12 tRNA(Cys) + 17 tRNA(Gln) + 34 tRNA(Glu) + 36 tRNA(Gly) + 8 tRNA(His) + 54 tRNA(Ile) + 43 tRNA(Leu) + 34 tRNA(Lys) + 19 tRNA(Met) + 51 tRNA(Phe) + 34 tRNA(Pro) + 44 tRNA(Ser) + 32 tRNA(Thr) + 13 tRNA(Trp) + 29 tRNA(Tyr) + 33 tRNA(Val) + YKR093W_peptide  (cytoplasm)

18711. r_YKR097W_peptide_translation
   2202 H2O + 1101 ATP + 1101 GTP + 43 Ala-tRNA(Ala) + 21 Arg-tRNA(Arg) + 27 Asn-tRNA(Asn) + 27 Asp-tRNA(Asp) + 10 Cys-tRNA(Cys) + 15 Gln-tRNA(Gln) + 36 Glu-tRNA(Glu) + 36 Gly-tRNA(Gly) + 16 His-tRNA(His) + 36 Ile-tRNA(Ile) + 40 Leu-tRNA(Leu) + 32 Lys-tRNA(Lys) + 15 Met-tRNA(Met) + 21 Phe-tRNA(Phe) + 31 Pro-tRNA(Pro) + 42 Ser-tRNA(Ser) + 39 Thr-tRNA(Thr) + 8 Trp-tRNA(Trp) + 22 Tyr-tRNA(Tyr) + 33 Val-tRNA(Val) → 2202 H+ + 2202 phosphate + 1101 ADP + 1101 GDP + 43 tRNA(Ala) + 21 tRNA(Arg) + 27 tRNA(Asn) + 27 tRNA(Asp) + 10 tRNA(Cys) + 15 tRNA(Gln) + 36 tRNA(Glu) + 36 tRNA(Gly) + 16 tRNA(His) + 36 tRNA(Ile) + 40 tRNA(Leu) + 32 tRNA(Lys) + 15 tRNA(Met) + 21 tRNA(Phe) + 31 tRNA(Pro) + 42 tRNA(Ser) + 39 tRNA(Thr) + 8 tRNA(Trp) + 22 tRNA(Tyr) + 33 tRNA(Val) + YKR097W_peptide  (cytoplasm)

18712. r_YLL001W_peptide_translation
   3034 H2O + 1517 ATP + 1517 GTP + 32 Ala-tRNA(Ala) + 38 Arg-tRNA(Arg) + 44 Asn-tRNA(Asn) + 57 Asp-tRNA(Asp) + 10 Cys-tRNA(Cys) + 28 Gln-tRNA(Gln) + 54 Glu-tRNA(Glu) + 41 Gly-tRNA(Gly) + 9 His-tRNA(His) + 60 Ile-tRNA(Ile) + 91 Leu-tRNA(Leu) + 57 Lys-tRNA(Lys) + 12 Met-tRNA(Met) + 22 Phe-tRNA(Phe) + 34 Pro-tRNA(Pro) + 59 Ser-tRNA(Ser) + 43 Thr-tRNA(Thr) + Trp-tRNA(Trp) + 22 Tyr-tRNA(Tyr) + 44 Val-tRNA(Val) → 3034 H+ + 3034 phosphate + 1517 ADP + 1517 GDP + 32 tRNA(Ala) + 38 tRNA(Arg) + 44 tRNA(Asn) + 57 tRNA(Asp) + 10 tRNA(Cys) + 28 tRNA(Gln) + 54 tRNA(Glu) + 41 tRNA(Gly) + 9 tRNA(His) + 60 tRNA(Ile) + 91 tRNA(Leu) + 57 tRNA(Lys) + 12 tRNA(Met) + 22 tRNA(Phe) + 34 tRNA(Pro) + 59 tRNA(Ser) + 43 tRNA(Thr) + tRNA(Trp) + 22 tRNA(Tyr) + 44 tRNA(Val) + YLL001W_peptide  (cytoplasm)

18713. r_YLL012W_peptide_translation
   2298 H2O + 1149 ATP + 1149 GTP + 27 Ala-tRNA(Ala) + 23 Arg-tRNA(Arg) + 37 Asn-tRNA(Asn) + 34 Asp-tRNA(Asp) + 7 Cys-tRNA(Cys) + 14 Gln-tRNA(Gln) + 38 Glu-tRNA(Glu) + 23 Gly-tRNA(Gly) + 21 His-tRNA(His) + 31 Ile-tRNA(Ile) + 58 Leu-tRNA(Leu) + 40 Lys-tRNA(Lys) + 12 Met-tRNA(Met) + 39 Phe-tRNA(Phe) + 23 Pro-tRNA(Pro) + 41 Ser-tRNA(Ser) + 30 Thr-tRNA(Thr) + 13 Trp-tRNA(Trp) + 21 Tyr-tRNA(Tyr) + 42 Val-tRNA(Val) → 2298 H+ + 2298 phosphate + 1149 ADP + 1149 GDP + 27 tRNA(Ala) + 23 tRNA(Arg) + 37 tRNA(Asn) + 34 tRNA(Asp) + 7 tRNA(Cys) + 14 tRNA(Gln) + 38 tRNA(Glu) + 23 tRNA(Gly) + 21 tRNA(His) + 31 tRNA(Ile) + 58 tRNA(Leu) + 40 tRNA(Lys) + 12 tRNA(Met) + 39 tRNA(Phe) + 23 tRNA(Pro) + 41 tRNA(Ser) + 30 tRNA(Thr) + 13 tRNA(Trp) + 21 tRNA(Tyr) + 42 tRNA(Val) + YLL012W_peptide  (cytoplasm)

18714. r_YLL015W_peptide_translation
   6242 H2O + 3121 ATP + 3121 GTP + 77 Ala-tRNA(Ala) + 72 Arg-tRNA(Arg) + 87 Asn-tRNA(Asn) + 72 Asp-tRNA(Asp) + 17 Cys-tRNA(Cys) + 45 Gln-tRNA(Gln) + 94 Glu-tRNA(Glu) + 73 Gly-tRNA(Gly) + 16 His-tRNA(His) + 139 Ile-tRNA(Ile) + 186 Leu-tRNA(Leu) + 96 Lys-tRNA(Lys) + 40 Met-tRNA(Met) + 76 Phe-tRNA(Phe) + 57 Pro-tRNA(Pro) + 146 Ser-tRNA(Ser) + 81 Thr-tRNA(Thr) + 20 Trp-tRNA(Trp) + 61 Tyr-tRNA(Tyr) + 105 Val-tRNA(Val) → 6242 H+ + 6242 phosphate + 3121 ADP + 3121 GDP + 77 tRNA(Ala) + 72 tRNA(Arg) + 87 tRNA(Asn) + 72 tRNA(Asp) + 17 tRNA(Cys) + 45 tRNA(Gln) + 94 tRNA(Glu) + 73 tRNA(Gly) + 16 tRNA(His) + 139 tRNA(Ile) + 186 tRNA(Leu) + 96 tRNA(Lys) + 40 tRNA(Met) + 76 tRNA(Phe) + 57 tRNA(Pro) + 146 tRNA(Ser) + 81 tRNA(Thr) + 20 tRNA(Trp) + 61 tRNA(Tyr) + 105 tRNA(Val) + YLL015W_peptide  (cytoplasm)